Dyadobacter_sp_SG02 (AuReMe/HoloInteract), a genome-scale metabolic model of Dyadobacter sp. SG02: subsystems with one or two reactions (part 3 of 5)

glycine biosynthesis I
- L-serine + a tetrahydrofolate <=> glycine + a 5,10-methylenetetrahydrofolate + H2O in the cytosol. serine hydroxymethyltransferase, encoded by BMW93_RS12840.

stellatic acid biosynthesis
- prenyl diphosphate + 3-methylbut-3-en-1-yl diphosphate => geranyl diphosphate + diphosphate in the cytosol. prenyltransferase, encoded by BMW93_RS25625.

ipsdienol biosynthesis
- prenyl diphosphate + 3-methylbut-3-en-1-yl diphosphate => geranyl diphosphate + diphosphate in the cytosol. prenyltransferase, encoded by BMW93_RS25625.

linalool biosynthesis I
- prenyl diphosphate + 3-methylbut-3-en-1-yl diphosphate => geranyl diphosphate + diphosphate in the cytosol. prenyltransferase, encoded by BMW93_RS25625.

trans, trans-farnesyl diphosphate biosynthesis
- prenyl diphosphate + 3-methylbut-3-en-1-yl diphosphate => geranyl diphosphate + diphosphate in the cytosol. prenyltransferase, encoded by BMW93_RS25625.

viridicatumtoxin biosynthesis
- prenyl diphosphate + 3-methylbut-3-en-1-yl diphosphate => geranyl diphosphate + diphosphate in the cytosol. prenyltransferase, encoded by BMW93_RS25625.

(3R)-linalool biosynthesis
- prenyl diphosphate + 3-methylbut-3-en-1-yl diphosphate => geranyl diphosphate + diphosphate in the cytosol. prenyltransferase, encoded by BMW93_RS25625.

bisabolene biosynthesis (engineered)
- 3-methylbut-3-en-1-yl diphosphate <=> prenyl diphosphate in the cytosol. isopentenyl-diphosphate Delta-isomerase, encoded by BMW93_RS25630.
- prenyl diphosphate + 3-methylbut-3-en-1-yl diphosphate => geranyl diphosphate + diphosphate in the cytosol. prenyltransferase, encoded by BMW93_RS25625.

(3S)-linalool biosynthesis
- prenyl diphosphate + 3-methylbut-3-en-1-yl diphosphate => geranyl diphosphate + diphosphate in the cytosol. prenyltransferase, encoded by BMW93_RS25625.

geranyl diphosphate biosynthesis
- prenyl diphosphate + 3-methylbut-3-en-1-yl diphosphate => geranyl diphosphate + diphosphate in the cytosol. prenyltransferase, encoded by BMW93_RS25625.

mono-trans, poly-cis decaprenyl phosphate biosynthesis
- 3-methylbut-3-en-1-yl diphosphate <=> prenyl diphosphate in the cytosol. isopentenyl-diphosphate Delta-isomerase, encoded by BMW93_RS25630.
- prenyl diphosphate + 3-methylbut-3-en-1-yl diphosphate => geranyl diphosphate + diphosphate in the cytosol. prenyltransferase, encoded by BMW93_RS25625.

all-trans-farnesol biosynthesis
- 3-methylbut-3-en-1-yl diphosphate <=> prenyl diphosphate in the cytosol. isopentenyl-diphosphate Delta-isomerase, encoded by BMW93_RS25630.
- prenyl diphosphate + 3-methylbut-3-en-1-yl diphosphate => geranyl diphosphate + diphosphate in the cytosol. prenyltransferase, encoded by BMW93_RS25625.

erythro-tetrahydrobiopterin biosynthesis I
- GTP + H2O => H+ + formate + 7,8-dihydroneopterin 3'-triphosphate in the cytosol. GTP cyclohydrolase I FolE, encoded by BMW93_RS18665.

drosopterin and aurodrosopterin biosynthesis
- GTP + H2O => H+ + formate + 7,8-dihydroneopterin 3'-triphosphate in the cytosol. GTP cyclohydrolase I FolE, encoded by BMW93_RS18665.

threo-tetrahydrobiopterin biosynthesis
- GTP + H2O => H+ + formate + 7,8-dihydroneopterin 3'-triphosphate in the cytosol. GTP cyclohydrolase I FolE, encoded by BMW93_RS18665.

6-hydroxymethyl-dihydropterin diphosphate biosynthesis IV (Plasmodium)
- GTP + H2O => H+ + formate + 7,8-dihydroneopterin 3'-triphosphate in the cytosol. GTP cyclohydrolase I FolE, encoded by BMW93_RS18665.
- 6-(hydroxymethyl)-7,8-dihydropterin + ATP => H+ + (7,8-dihydropterin-6-yl)methyl diphosphate + AMP in the cytosol. 2-amino-4-hydroxy-6- hydroxymethyldihydropteridine diphosphokinase, encoded by BMW93_RS29310.

tetrahydromonapterin biosynthesis
- GTP + H2O => H+ + formate + 7,8-dihydroneopterin 3'-triphosphate in the cytosol. GTP cyclohydrolase I FolE, encoded by BMW93_RS18665.

L-arginine degradation X (arginine monooxygenase pathway)
- 4-guanidinobutyramide + H2O => ammonium + 4-guanidinobutanoate in the cytosol. amidase, encoded by BMW93_RS16145.

guanine and guanosine salvage II
- guanine + 5-phospho-α-D-ribose 1-diphosphate => GMP + diphosphate in the cytosol. hypoxanthine phosphoribosyltransferase, encoded by BMW93_RS33660.

guanine and guanosine salvage
- guanine + 5-phospho-α-D-ribose 1-diphosphate => GMP + diphosphate in the cytosol. hypoxanthine phosphoribosyltransferase, encoded by BMW93_RS33660.

6-hydroxymethyl-dihydropterin diphosphate biosynthesis II (Methanocaldococcus)
- D-erythro-7,8-dihydroneopterin => glycolaldehyde + 6-(hydroxymethyl)-7,8-dihydropterin in the cytosol. dihydroneopterin aldolase, encoded by BMW93_RS09070.
- 6-(hydroxymethyl)-7,8-dihydropterin + ATP => H+ + (7,8-dihydropterin-6-yl)methyl diphosphate + AMP in the cytosol. 2-amino-4-hydroxy-6- hydroxymethyldihydropteridine diphosphokinase, encoded by BMW93_RS29310.

tetrahydromethanopterin biosynthesis
- D-erythro-7,8-dihydroneopterin => glycolaldehyde + 6-(hydroxymethyl)-7,8-dihydropterin in the cytosol. dihydroneopterin aldolase, encoded by BMW93_RS09070.
- 6-[1-hydroxyethyl]-7-methyl-7,8-dihydropterin + ATP => AMP + [1-(2-amino-7-methyl-4-oxo-7,8-dihydro-3H-pteridin-6-yl)]ethyl diphosphate + H+ in the cytosol. 2-amino-4-hydroxy-6- hydroxymethyldihydropteridine diphosphokinase, encoded by BMW93_RS29310.

6-hydroxymethyl-dihydropterin diphosphate biosynthesis V (Pyrococcus)
- 6-(hydroxymethyl)-7,8-dihydropterin + ATP => H+ + (7,8-dihydropterin-6-yl)methyl diphosphate + AMP in the cytosol. 2-amino-4-hydroxy-6- hydroxymethyldihydropteridine diphosphokinase, encoded by BMW93_RS29310.

tetrahydrofolate biosynthesis II
- (7,8-dihydropterin-6-yl)methyl diphosphate + 4-aminobenzoate => 7,8-dihydropteroate + diphosphate in the cytosol. dihydropteroate synthase, encoded by BMW93_RS33075.
- L-glutamate + tetrahydropteroate + ATP => 5,6,7,8-tetrahydrofolate + phosphate + ADP + H+ in the cytosol. dihydrofolate synthase, encoded by BMW93_RS27755.

heme a biosynthesis
- protoheme + (2E,6E)-farnesyl diphosphate + H2O => ferroheme o + diphosphate in the cytosol. heme o biosynthesis, encoded by BMW93_RS23355.

3,8-divinyl-chlorophyllide a biosynthesis II (anaerobic)
- uroporphyrinogen-III + 4 H+ => coproporphyrinogen III + 4 CO2 in the cytosol. uroporphyrinogen decarboxylase, encoded by BMW93_RS23125.
- 2 S-adenosyl-L-methionine + coproporphyrinogen III => protoporphyrinogen IX + 2 CO2 + 2 L-methionine + 2 5'-deoxyadenosine in the cytosol. coproporphyrinogen dehydrogenase, encoded by (BMW93_RS00500) or (BMW93_RS23610).

acyl carrier protein activation
- all apo-acyl carrier proteins + coenzyme A => adenosine 3',5'-bisphosphate + all holo-acyl carrier proteins + H+ in the cytosol. holo-[acyl-carrier-protein] synthase, encoded by (BMW93_RS09055) or (BMW93_RS30085).

L-methionine biosynthesis III
- 5-methyltetrahydropteroyl tri-L-glutamate + L-homocysteine => tetrahydropteroyl tri-L-glutamate + L-methionine in the cytosol. 5-methyltetrahydropteroyltriglutamate-- homocysteine S-methyltransferase, encoded by (BMW93_RS09505) or (BMW93_RS09455).
- a 5-methyltetrahydrofolate + L-homocysteine => L-methionine + a tetrahydrofolate in the cytosol. methionine synthase, encoded by BMW93_RS09505.

L-methionine salvage from L-homocysteine
- a 5-methyltetrahydrofolate + L-homocysteine => L-methionine + a tetrahydrofolate in the cytosol. methionine synthase, encoded by BMW93_RS09505.

L-threonine biosynthesis
- L-homoserine + ATP => O-phospho-L-homoserine + ADP + H+ in the cytosol. homoserine kinase, encoded by BMW93_RS07675.
- O-phospho-L-homoserine + H2O => phosphate + L-threonine in the cytosol. threonine synthase, encoded by BMW93_RS34800.

mevalonate degradation
- (S)-3-hydroxy-3-methylglutaryl-CoA => acetoacetate + acetyl-CoA in the cytosol. hydroxymethylglutaryl-CoA lyase, encoded by BMW93_RS19565.

adenine and adenosine salvage III
- hypoxanthine + 5-phospho-α-D-ribose 1-diphosphate => IMP + diphosphate in the cytosol. hypoxanthine phosphoribosyltransferase, encoded by BMW93_RS33660.

inosine 5'-phosphate degradation
- IMP + H2O + NAD+ <=> XMP + NADH + H+ in the cytosol. IMP dehydrogenase, encoded by BMW93_RS19780.
- XMP + H2O => xanthosine + phosphate in the cytosol. 5'-nucleotidase, encoded by (BMW93_RS18345) or (BMW93_RS17805) or (BMW93_RS29590).

adenosine nucleotides degradation I
- IMP + H2O + NAD+ <=> XMP + NADH + H+ in the cytosol. IMP dehydrogenase, encoded by BMW93_RS19780.
- XMP + H2O => xanthosine + phosphate in the cytosol. 5'-nucleotidase, encoded by (BMW93_RS18345) or (BMW93_RS17805) or (BMW93_RS29590).

glyphosate degradation III
- H2O + diphosphate => H+ + 2 phosphate in the cytosol. inorganic pyrophosphatase, encoded by (BMW93_RS25385) or (BMW93_RS01780) or (BMW93_RS19460).

(aminomethyl)phosphonate degradation
- H2O + diphosphate => H+ + 2 phosphate in the cytosol. inorganic pyrophosphatase, encoded by (BMW93_RS25385) or (BMW93_RS01780) or (BMW93_RS19460).

CMP-8-amino-3,8-dideoxy-D-manno-octulosonate biosynthesis
- D-arabinofuranose 5-phosphate + H2O + phosphoenolpyruvate => 3-deoxy-D-manno-octulosonate 8-phosphate + phosphate in the cytosol. 3-deoxy-8-phosphooctulonate synthase, encoded by BMW93_RS12345.

D-fructuronate degradation
- 2-dehydro-3-deoxy-D-gluconate 6-phosphate => D-glyceraldehyde 3-phosphate + pyruvate in the cytosol. bifunctional 4-hydroxy-2-oxoglutarate aldolase/2-dehydro-3-deoxy-phosphogluconate aldolase, encoded by (BMW93_RS11275) or (BMW93_RS27550).
- D-mannonate => H2O + 2-dehydro-3-deoxy-D-gluconate in the cytosol. mannonate dehydratase, encoded by (BMW93_RS10060) or (BMW93_RS14800) or (BMW93_RS11290) or (BMW93_RS26145).

Entner-Doudoroff shunt
- 2-dehydro-3-deoxy-D-gluconate 6-phosphate => D-glyceraldehyde 3-phosphate + pyruvate in the cytosol. bifunctional 4-hydroxy-2-oxoglutarate aldolase/2-dehydro-3-deoxy-phosphogluconate aldolase, encoded by (BMW93_RS11275) or (BMW93_RS27550).

D-glucosaminate degradation
- 2-dehydro-3-deoxy-D-gluconate 6-phosphate => D-glyceraldehyde 3-phosphate + pyruvate in the cytosol. bifunctional 4-hydroxy-2-oxoglutarate aldolase/2-dehydro-3-deoxy-phosphogluconate aldolase, encoded by (BMW93_RS11275) or (BMW93_RS27550).

fatty acid beta-oxidation (peroxisome, yeast)
- a 2,3,4-saturated 3-oxoacyl-CoA + coenzyme A => a 2,3,4-saturated fatty acyl CoA + acetyl-CoA in the cytosol. acetyl-CoA C-acyltransferase, encoded by (BMW93_RS16845) or (BMW93_RS29235).

fatty acid beta-oxidation II (peroxisome)
- a 2,3,4-saturated 3-oxoacyl-CoA + coenzyme A => a 2,3,4-saturated fatty acyl CoA + acetyl-CoA in the cytosol. acetyl-CoA C-acyltransferase, encoded by (BMW93_RS16845) or (BMW93_RS29235).

fatty acid beta-oxidation VI (peroxisome)
- a 2,3,4-saturated 3-oxoacyl-CoA + coenzyme A => a 2,3,4-saturated fatty acyl CoA + acetyl-CoA in the cytosol. acetyl-CoA C-acyltransferase, encoded by (BMW93_RS16845) or (BMW93_RS29235).

UDP-N-acetyl-D-glucosamine biosynthesis II
- α-D-glucose 6-phosphate <=> β-D-fructofuranose 6-phosphate in the cytosol. glucose-6-phosphate isomerase, encoded by BMW93_RS13485.
- β-D-fructofuranose 6-phosphate + L-glutamine <=> D-glucosamine 6-phosphate + L-glutamate in the cytosol. glutamine--fructose-6-phosphate transaminase (isomerizing), encoded by BMW93_RS20420.

UDP-N-acetyl-D-galactosamine biosynthesis III
- α-D-glucose 6-phosphate <=> β-D-fructofuranose 6-phosphate in the cytosol. glucose-6-phosphate isomerase, encoded by BMW93_RS13485.
- β-D-fructofuranose 6-phosphate + L-glutamine <=> D-glucosamine 6-phosphate + L-glutamate in the cytosol. glutamine--fructose-6-phosphate transaminase (isomerizing), encoded by BMW93_RS20420.

N-end rule pathway I (prokaryotic)
- an L-leucyl-[tRNALeu] + an N-terminal L-lysyl-[protein] => a [protein] N-terminal L-leucyl-L-lysine + a tRNALeu + H+ in the cytosol. leucyl/phenylalanyl-tRNA--protein transferase, encoded by BMW93_RS19715.
- an L-leucyl-[tRNALeu] + an N-terminal arginyl-[protein] => a [protein] N-terminal L-leucyl-L-arginine + a tRNALeu + H+ in the cytosol. leucyl/phenylalanyl-tRNA--protein transferase, encoded by BMW93_RS19715.

L-aspartate degradation II
- (S)-malate + NAD+ <=> oxaloacetate + NADH + H+ in the cytosol. malate dehydrogenase, encoded by BMW93_RS19860.

fatty acid biosynthesis (plant mitochondria)
- malonyl-CoA + a soluble [acyl-carrier protein] => coenzyme A + a malonyl-[acp] in the cytosol. ACP S-malonyltransferase, encoded by BMW93_RS12065.

mupirocin biosynthesis
- malonyl-CoA + a soluble [acyl-carrier protein] => coenzyme A + a malonyl-[acp] in the cytosol. ACP S-malonyltransferase, encoded by BMW93_RS12065.

mannitol cycle
- H2O + D-mannitol 1-phosphate => phosphate + D-mannitol in the cytosol. hexitol phosphatase HxpB, encoded by BMW93_RS03275.

mannitol biosynthesis
- H2O + D-mannitol 1-phosphate => phosphate + D-mannitol in the cytosol. hexitol phosphatase HxpB, encoded by BMW93_RS03275.
- D-mannopyranose 6-phosphate <=> β-D-fructofuranose 6-phosphate in the cytosol. class I mannose-6-phosphate isomerase, encoded by BMW93_RS34205.

beta-1,4-D-mannosyl-N-acetyl-D-glucosamine degradation
- D-mannopyranose 6-phosphate <=> β-D-fructofuranose 6-phosphate in the cytosol. class I mannose-6-phosphate isomerase, encoded by BMW93_RS34205.

1,5-anhydrofructose degradation
- D-mannopyranose 6-phosphate <=> β-D-fructofuranose 6-phosphate in the cytosol. class I mannose-6-phosphate isomerase, encoded by BMW93_RS34205.
- α-D-glucose 6-phosphate <=> β-D-fructofuranose 6-phosphate in the cytosol. glucose-6-phosphate isomerase, encoded by BMW93_RS13485.

D-mannose degradation I
- D-mannopyranose 6-phosphate <=> β-D-fructofuranose 6-phosphate in the cytosol. class I mannose-6-phosphate isomerase, encoded by BMW93_RS34205.

PWY3O-1743
- D-mannopyranose 6-phosphate <=> β-D-fructofuranose 6-phosphate in the cytosol. class I mannose-6-phosphate isomerase, encoded by BMW93_RS34205.

beta-(1,4)-mannan degradation
- D-mannopyranose 6-phosphate <=> β-D-fructofuranose 6-phosphate in the cytosol. class I mannose-6-phosphate isomerase, encoded by BMW93_RS34205.

GDP-mannose biosynthesis
- D-mannopyranose 6-phosphate <=> β-D-fructofuranose 6-phosphate in the cytosol. class I mannose-6-phosphate isomerase, encoded by BMW93_RS34205.
- α-D-glucose 6-phosphate <=> β-D-fructofuranose 6-phosphate in the cytosol. glucose-6-phosphate isomerase, encoded by BMW93_RS13485.

mannitol degradation II
- D-mannopyranose 6-phosphate <=> β-D-fructofuranose 6-phosphate in the cytosol. class I mannose-6-phosphate isomerase, encoded by BMW93_RS34205.
- aldehydo-D-mannose <=> D-Mannose in the cytosol. RXN-14500, no gene assigned.

phenylmercury acetate degradation
- Hg2+ + NADPH => Hg0 + NADP+ + H+ in the cytosol. mercuric reductase, encoded by BMW93_RS13590.

L-histidine degradation III
- a 5,10-methenyltetrahydrofolate + H2O <=> an N10-formyltetrahydrofolate + H+ in the cytosol. tetrahydrofolate dehydrogenase/cyclohydrolase catalytic domain-containing protein, encoded by BMW93_RS13385.

formate assimilation into 5,10-methylenetetrahydrofolate
- a 5,10-methylenetetrahydrofolate + NADP+ <=> a 5,10-methenyltetrahydrofolate + NADPH in the cytosol. methylenetetrahydrofolate dehydrogenase (NADP+), encoded by BMW93_RS13385.
- a 5,10-methenyltetrahydrofolate + H2O <=> an N10-formyltetrahydrofolate + H+ in the cytosol. tetrahydrofolate dehydrogenase/cyclohydrolase catalytic domain-containing protein, encoded by BMW93_RS13385.

reductive acetyl coenzyme A pathway I (homoacetogenic bacteria)
- a 5,10-methylenetetrahydrofolate + NADP+ <=> a 5,10-methenyltetrahydrofolate + NADPH in the cytosol. methylenetetrahydrofolate dehydrogenase (NADP+), encoded by BMW93_RS13385.
- a 5,10-methenyltetrahydrofolate + H2O <=> an N10-formyltetrahydrofolate + H+ in the cytosol. tetrahydrofolate dehydrogenase/cyclohydrolase catalytic domain-containing protein, encoded by BMW93_RS13385.

conversion of succinate to propanoate
- (R)-methylmalonyl-CoA <=> succinyl-CoA in the cytosol. methylmalonyl-CoA mutase, encoded by BMW93_RS30165.

crotonyl-CoA/ethylmalonyl-CoA/hydroxybutyryl-CoA cycle (engineered)
- (R)-methylmalonyl-CoA <=> succinyl-CoA in the cytosol. methylmalonyl-CoA mutase, encoded by BMW93_RS30165.
- (2S)-ethylmalonyl-CoA => (2R)-ethylmalonyl-CoA in the cytosol. methylmalonyl-CoA epimerase, encoded by BMW93_RS07420.

S-methyl-5'-thioadenosine degradation I
- S-methyl-5'-thioadenosine + H2O => 5-(methylsulfanyl)-D-ribose + adenine in the cytosol. 5'-methylthioadenosine/adenosylhomocysteine nucleosidase, encoded by BMW93_RS00715.

S-methyl-5'-thioadenosine degradation IV
- S-methyl-5'-thioadenosine + H2O => 5-(methylsulfanyl)-D-ribose + adenine in the cytosol. 5'-methylthioadenosine/adenosylhomocysteine nucleosidase, encoded by BMW93_RS00715.

phosphatidylinositol biosynthesis I (bacteria)
- D-glucopyranose 6-phosphate => 1D-myo-inositol 3-monophosphate in the cytosol. Myo-inositol-1-phosphate synthase, encoded by BMW93_RS07785.

1D-myo-inositol hexakisphosphate biosynthesis IV (Dictyostelium)
- D-glucopyranose 6-phosphate => 1D-myo-inositol 3-monophosphate in the cytosol. Myo-inositol-1-phosphate synthase, encoded by BMW93_RS07785.

myo-inositol biosynthesis
- D-glucopyranose 6-phosphate => 1D-myo-inositol 3-monophosphate in the cytosol. Myo-inositol-1-phosphate synthase, encoded by BMW93_RS07785.
- 1D-myo-inositol 3-monophosphate + H2O => myo-inositol + phosphate in the cytosol. inositol monophosphate 1-phosphatase, encoded by BMW93_RS02400.

di-myo-inositol phosphate biosynthesis
- D-glucopyranose 6-phosphate => 1D-myo-inositol 3-monophosphate in the cytosol. Myo-inositol-1-phosphate synthase, encoded by BMW93_RS07785.

1D-myo-inositol hexakisphosphate biosynthesis III (Spirodela polyrrhiza)
- D-glucopyranose 6-phosphate => 1D-myo-inositol 3-monophosphate in the cytosol. Myo-inositol-1-phosphate synthase, encoded by BMW93_RS07785.

mycothiol biosynthesis
- D-glucopyranose 6-phosphate => 1D-myo-inositol 3-monophosphate in the cytosol. Myo-inositol-1-phosphate synthase, encoded by BMW93_RS07785.

streptomycin biosynthesis
- myo-inositol + NAD+ <=> scyllo-inosose + NADH + H+ in the cytosol. inositol 2-dehydrogenase, encoded by BMW93_RS23985.
- α-D-glucopyranose 1-phosphate <=> D-glucopyranose 6-phosphate in the cytosol. phospho-sugar mutase, encoded by BMW93_RS02685.

myo-, chiro- and scyllo-inositol degradation
- myo-inositol + NAD+ <=> scyllo-inosose + NADH + H+ in the cytosol. inositol 2-dehydrogenase, encoded by BMW93_RS23985.

myo-inositol degradation II
- myo-inositol + NAD+ <=> scyllo-inosose + NADH + H+ in the cytosol. inositol 2-dehydrogenase, encoded by BMW93_RS23985.

N-acetylglucosamine degradation II
- N-Acetyl-D-glucosamine + ATP => N-acetyl-D-glucosamine 6-phosphate + H+ + ADP in the cytosol. N-acetylglucosamine kinase, encoded by BMW93_RS29290.

peptidoglycan biosynthesis I (meso-diaminopimelate containing)
- UDP-N-acetyl-α-D-muramoyl-L-alanyl-γ-D-glutamyl-meso-2,6-diaminopimeloyl-D-alanyl-D-alanine + di-trans,octa-cis-undecaprenyl phosphate => Und-PP-Mur2Ac-L-Ala-γ-D-Glu-DAP-D-Ala-D-Ala + UMP in the cytosol. UDP-N-acetylmuramoyl-L-alanyl-D-glutamyl-meso-2,6-diaminopimelyl-D-alanyl-D-alanine:undecaprenyl-phosphate transferase, encoded by BMW93_RS29065.
- Und-PP-Mur2Ac-L-Ala-γ-D-Glu-DAP-D-Ala-D-Ala + UDP-N-acetyl-α-D-glucosamine <=> H+ + β-D-GlcNAc-(1→4)-Mur2Ac(oyl-L-Ala-γ-D-Glu-DAP-D-Ala-D-Ala)-PP-Und + UDP in the cytosol. UDP-N-acetyl-D-glucosamine:N-acetylmuramoyl-L-alanyl-D-glutamyl-meso-2,6-diaminopimelyl-D-alanyl-D-alanine-diphosphoundecaprenol 4-β-N-acetylglucosaminlytransferase, encoded by BMW93_RS23460.

NAD phosphorylation and dephosphorylation
- NAD+ + ATP => H+ + NADP+ + ADP in the cytosol. NAD kinase, encoded by BMW93_RS12460.

NAD phosphorylation and transhydrogenation
- NAD+ + ATP => H+ + NADP+ + ADP in the cytosol. NAD kinase, encoded by BMW93_RS12460.

NAD(P)/NADPH interconversion
- NAD+ + ATP => H+ + NADP+ + ADP in the cytosol. NAD kinase, encoded by BMW93_RS12460.
- NADH [cytosol] + a ubiquinone [cytosol] + 5 H+ [cytosol] <=> 4 H+ [extracellular] + NAD+ [cytosol] + a ubiquinol [cytosol]. NADH dehydrogenase (ubiquinone), encoded by (BMW93_RS26805) or (BMW93_RS26770) or (BMW93_RS11505) or (BMW93_RS11510) or (BMW93_RS11525) or (BMW93_RS12435) or (BMW93_RS33620) or (BMW93_RS26785) or (BMW93_RS26755) or (BMW93_RS11535) or (BMW93_RS11520) or (BMW93_RS26810) or (BMW93_RS26790) or (BMW93_RS26780) or (BMW93_RS26760) or (BMW93_RS10605) or (BMW93_RS11540) or (BMW93_RS26815) or (BMW93_RS10600) or (BMW93_RS11735) or (BMW93_RS11545) or (BMW93_RS26775) or (BMW93_RS22985) or (BMW93_RS16660) or (BMW93_RS12420) or (BMW93_RS12425) or (BMW93_RS11730) or (BMW93_RS16640) or (BMW93_RS12430) or (BMW93_RS26765) or (BMW93_RS16645) or (BMW93_RS26795) or (BMW93_RS11500) or (BMW93_RS26800).

PWY-8148
- NAD+ + ATP => H+ + NADP+ + ADP in the cytosol. NAD kinase, encoded by BMW93_RS12460.

NAD salvage pathway II (PNC IV cycle)
- β-nicotinate D-ribonucleotide + ATP + H+ => nicotinate adenine dinucleotide + diphosphate in the cytosol. nicotinate-nucleotide adenylyltransferase, encoded by (BMW93_RS12780) or (BMW93_RS11190).
- ammonium + ATP + nicotinate adenine dinucleotide => H+ + AMP + diphosphate + NAD+ in the cytosol. NAD(+) synthase, encoded by BMW93_RS09365.

aerobic respiration III (alternative oxidase pathway)
- NADH [cytosol] + a ubiquinone [cytosol] + 5 H+ [cytosol] <=> 4 H+ [extracellular] + NAD+ [cytosol] + a ubiquinol [cytosol]. NADH dehydrogenase (ubiquinone), encoded by (BMW93_RS26805) or (BMW93_RS26770) or (BMW93_RS11505) or (BMW93_RS11510) or (BMW93_RS11525) or (BMW93_RS12435) or (BMW93_RS33620) or (BMW93_RS26785) or (BMW93_RS26755) or (BMW93_RS11535) or (BMW93_RS11520) or (BMW93_RS26810) or (BMW93_RS26790) or (BMW93_RS26780) or (BMW93_RS26760) or (BMW93_RS10605) or (BMW93_RS11540) or (BMW93_RS26815) or (BMW93_RS10600) or (BMW93_RS11735) or (BMW93_RS11545) or (BMW93_RS26775) or (BMW93_RS22985) or (BMW93_RS16660) or (BMW93_RS12420) or (BMW93_RS12425) or (BMW93_RS11730) or (BMW93_RS16640) or (BMW93_RS12430) or (BMW93_RS26765) or (BMW93_RS16645) or (BMW93_RS26795) or (BMW93_RS11500) or (BMW93_RS26800).
- 2 a ubiquinol + dioxygen => 2 a ubiquinone + 2 H2O in the cytosol. cytochrome d ubiquinol oxidase subunit II, encoded by BMW93_RS24270.

NADH to cytochrome bo oxidase electron transfer I
- NADH [cytosol] + a ubiquinone [cytosol] + 5 H+ [cytosol] <=> 4 H+ [extracellular] + NAD+ [cytosol] + a ubiquinol [cytosol]. NADH dehydrogenase (ubiquinone), encoded by (BMW93_RS26805) or (BMW93_RS26770) or (BMW93_RS11505) or (BMW93_RS11510) or (BMW93_RS11525) or (BMW93_RS12435) or (BMW93_RS33620) or (BMW93_RS26785) or (BMW93_RS26755) or (BMW93_RS11535) or (BMW93_RS11520) or (BMW93_RS26810) or (BMW93_RS26790) or (BMW93_RS26780) or (BMW93_RS26760) or (BMW93_RS10605) or (BMW93_RS11540) or (BMW93_RS26815) or (BMW93_RS10600) or (BMW93_RS11735) or (BMW93_RS11545) or (BMW93_RS26775) or (BMW93_RS22985) or (BMW93_RS16660) or (BMW93_RS12420) or (BMW93_RS12425) or (BMW93_RS11730) or (BMW93_RS16640) or (BMW93_RS12430) or (BMW93_RS26765) or (BMW93_RS16645) or (BMW93_RS26795) or (BMW93_RS11500) or (BMW93_RS26800).
- dioxygen [cytosol] + 5 H+ [cytosol] + 2 a ubiquinol [cytosol] => 2 H2O [cytosol] + 2 a ubiquinone [cytosol] + 5 H+ [extracellular]. cytochrome ubiquinol oxidase subunit I, encoded by BMW93_RS24265.

NADH to cytochrome bd oxidase electron transfer I
- NADH [cytosol] + a ubiquinone [cytosol] + 5 H+ [cytosol] <=> 4 H+ [extracellular] + NAD+ [cytosol] + a ubiquinol [cytosol]. NADH dehydrogenase (ubiquinone), encoded by (BMW93_RS26805) or (BMW93_RS26770) or (BMW93_RS11505) or (BMW93_RS11510) or (BMW93_RS11525) or (BMW93_RS12435) or (BMW93_RS33620) or (BMW93_RS26785) or (BMW93_RS26755) or (BMW93_RS11535) or (BMW93_RS11520) or (BMW93_RS26810) or (BMW93_RS26790) or (BMW93_RS26780) or (BMW93_RS26760) or (BMW93_RS10605) or (BMW93_RS11540) or (BMW93_RS26815) or (BMW93_RS10600) or (BMW93_RS11735) or (BMW93_RS11545) or (BMW93_RS26775) or (BMW93_RS22985) or (BMW93_RS16660) or (BMW93_RS12420) or (BMW93_RS12425) or (BMW93_RS11730) or (BMW93_RS16640) or (BMW93_RS12430) or (BMW93_RS26765) or (BMW93_RS16645) or (BMW93_RS26795) or (BMW93_RS11500) or (BMW93_RS26800).
- 2 a ubiquinol [cytosol] + dioxygen [cytosol] + 4 H+ [cytosol] => 2 a ubiquinone [cytosol] + 4 H+ [extracellular] + 2 H2O [cytosol]. cytochrome ubiquinol oxidase subunit I, encoded by (BMW93_RS24265) or (BMW93_RS24270).

menaquinol-4 biosynthesis II
- NADH + menadione + H+ => NAD+ + menadiol in the cytosol. NADH dehydrogenase (quinone), encoded by (BMW93_RS26770) or (BMW93_RS11505) or (BMW93_RS15270) or (BMW93_RS11525) or (BMW93_RS12435) or (BMW93_RS26785) or (BMW93_RS11535) or (BMW93_RS11520) or (BMW93_RS26790) or (BMW93_RS26780) or (BMW93_RS26760) or (BMW93_RS26815) or (BMW93_RS11515) or (BMW93_RS11735) or (BMW93_RS26775) or (BMW93_RS22985) or (BMW93_RS16660) or (BMW93_RS12420) or (BMW93_RS11730) or (BMW93_RS26765) or (BMW93_RS16645) or (BMW93_RS26795) or (BMW93_RS26800).

NAD biosynthesis from 2-amino-3-carboxymuconate semialdehyde
- 5-phospho-α-D-ribose 1-diphosphate + quinolinate + 2 H+ => β-nicotinate D-ribonucleotide + diphosphate + CO2 in the cytosol. carboxylating nicotinate-nucleotide diphosphorylase, encoded by BMW93_RS12515.
- β-nicotinate D-ribonucleotide + ATP + H+ => nicotinate adenine dinucleotide + diphosphate in the cytosol. nicotinate-nucleotide adenylyltransferase, encoded by (BMW93_RS12780) or (BMW93_RS11190).

aldoxime degradation
- nicotinamide + H2O => ammonium + nicotinate in the cytosol. nicotinamidase, encoded by BMW93_RS12590.

ammonia oxidation II (anaerobic)
- nitrite + a reduced c-type cytochrome + 2 H+ => nitric oxide + H2O + an oxidized c-type cytochrome in the cytosol. nitrite reductase small subunit NirD, encoded by (BMW93_RS25850) or (BMW93_RS25845).

nitrate reduction VII (denitrification)
- nitrite + a reduced c-type cytochrome + 2 H+ => nitric oxide + H2O + an oxidized c-type cytochrome in the cytosol. nitrite reductase small subunit NirD, encoded by (BMW93_RS25850) or (BMW93_RS25845).

nitrifier denitrification
- nitrite + a reduced c-type cytochrome + 2 H+ => nitric oxide + H2O + an oxidized c-type cytochrome in the cytosol. nitrite reductase small subunit NirD, encoded by (BMW93_RS25850) or (BMW93_RS25845).

nitrite-dependent anaerobic methane oxidation
- nitrite + a reduced c-type cytochrome + 2 H+ => nitric oxide + H2O + an oxidized c-type cytochrome in the cytosol. nitrite reductase small subunit NirD, encoded by (BMW93_RS25850) or (BMW93_RS25845).

S-methyl-5-thio-alpha-D-ribose 1-phosphate degradation II
- O-acetyl-L-homoserine + methanethiol => L-methionine + acetate + H+ in the cytosol. O-acetylhomoserine aminocarboxypropyltransferase/cysteine synthase, encoded by BMW93_RS28005.

S-methyl-5-thio-alpha-D-ribose 1-phosphate degradation III
- O-acetyl-L-homoserine + methanethiol => L-methionine + acetate + H+ in the cytosol. O-acetylhomoserine aminocarboxypropyltransferase/cysteine synthase, encoded by BMW93_RS28005.

homocysteine and cysteine interconversion
- O-succinyl-L-homoserine + L-cysteine <=> L-cystathionine + succinate + H+ in the cytosol. cystathionine gamma-synthase, encoded by BMW93_RS11990.

hydroxymethylpyrimidine salvage
- ATP + 4-amino-2-methyl-5-pyrimidinemethanol => H+ + ADP + 4-amino-2-methyl-5-(phosphooxymethyl)pyrimidine in the cytosol. bifunctional hydroxymethylpyrimidine kinase/phosphomethylpyrimidine kinase, encoded by BMW93_RS03260.
- 4-amino-2-methyl-5-(phosphooxymethyl)pyrimidine + ATP => 4-amino-2-methyl-5-(diphosphooxymethyl)pyrimidine + ADP in the cytosol. bifunctional hydroxymethylpyrimidine kinase/phosphomethylpyrimidine kinase, encoded by BMW93_RS03260.

L-arginine degradation I (arginase pathway)
- L-ornithine + 2-oxoglutarate <=> L-glutamate + L-glutamate-5-semialdehyde in the cytosol. Ornithine--oxo-glutarate aminotransferase, encoded by BMW93_RS23105.
- L-glutamate-5-semialdehyde + H2O + NAD+ => L-glutamate + NADH + 2 H+ in the cytosol. L-glutamate gamma-semialdehyde dehydrogenase, encoded by BMW93_RS34795.

4-aminobenzoate biosynthesis
- chorismate + L-glutamine => 4-amino-4-deoxychorismate + L-glutamate in the cytosol. aminodeoxychorismate synthase component I, encoded by (BMW93_RS34875) or (BMW93_RS22855).

chloramphenicol biosynthesis
- chorismate + L-glutamine => 4-amino-4-deoxychorismate + L-glutamate in the cytosol. aminodeoxychorismate synthase component I, encoded by (BMW93_RS34875) or (BMW93_RS22855).

phosphopantothenate biosynthesis II
- (R)-pantothenate + ATP => H+ + (R)-4'-phosphopantothenate + ADP in the cytosol. type III pantothenate kinase, encoded by (BMW93_RS11200) or (BMW93_RS01490).

superpathway of coenzyme A biosynthesis III (mammals)
- (R)-pantothenate + ATP => H+ + (R)-4'-phosphopantothenate + ADP in the cytosol. type III pantothenate kinase, encoded by (BMW93_RS11200) or (BMW93_RS01490).

CO2 fixation into oxaloacetate (anaplerotic)
- phosphoenolpyruvate + hydrogencarbonate => phosphate + oxaloacetate in the cytosol. phosphoenolpyruvate carboxylase, encoded by BMW93_RS12255.
- hydrogencarbonate + H+ <=> CO2 + H2O in the cytosol. carbonate dehydratase, encoded by (BMW93_RS08875) or (BMW93_RS31965).

Methanobacterium thermoautotrophicum biosynthetic metabolism
- phosphoenolpyruvate + hydrogencarbonate => phosphate + oxaloacetate in the cytosol. phosphoenolpyruvate carboxylase, encoded by BMW93_RS12255.

D-sorbitol biosynthesis I
- α-D-glucose 6-phosphate <=> β-D-fructofuranose 6-phosphate in the cytosol. glucose-6-phosphate isomerase, encoded by BMW93_RS13485.
- D-sorbitol 6-phosphate + H2O => D-sorbitol + phosphate in the cytosol. hexitol phosphatase HxpB, encoded by BMW93_RS03275.

sucrose degradation IV (sucrose phosphorylase)
- α-D-glucose 6-phosphate <=> β-D-fructofuranose 6-phosphate in the cytosol. glucose-6-phosphate isomerase, encoded by BMW93_RS13485.
- α-D-glucopyranose 1-phosphate <=> D-glucopyranose 6-phosphate in the cytosol. phospho-sugar mutase, encoded by BMW93_RS02685.

sucrose biosynthesis III
- α-D-glucose 6-phosphate <=> β-D-fructofuranose 6-phosphate in the cytosol. glucose-6-phosphate isomerase, encoded by BMW93_RS13485.

sucrose degradation III (sucrose invertase)
- α-D-glucose 6-phosphate <=> β-D-fructofuranose 6-phosphate in the cytosol. glucose-6-phosphate isomerase, encoded by BMW93_RS13485.

chitin biosynthesis
- α-D-glucose 6-phosphate <=> β-D-fructofuranose 6-phosphate in the cytosol. glucose-6-phosphate isomerase, encoded by BMW93_RS13485.
- α-D-glucopyranose 1-phosphate <=> D-glucopyranose 6-phosphate in the cytosol. phospho-sugar mutase, encoded by BMW93_RS02685.

L-serine biosynthesis I
- 3-phospho-D-glycerate + NAD+ <=> H+ + 3-phosphooxypyruvate + NADH in the cytosol. phosphoglycerate dehydrogenase, encoded by BMW93_RS32105.

L-cysteine biosynthesis IX (Trichomonas vaginalis)
- 3-phospho-D-glycerate + NAD+ <=> H+ + 3-phosphooxypyruvate + NADH in the cytosol. phosphoglycerate dehydrogenase, encoded by BMW93_RS32105.

phosphatidate metabolism, as a signaling molecule
- a phosphatidylcholine + H2O => a phosphatidate + choline + H+ in the cytosol. DEAD/DEAH box helicase, encoded by BMW93_RS10535.

choline biosynthesis III
- a phosphatidylcholine + H2O => a phosphatidate + choline + H+ in the cytosol. DEAD/DEAH box helicase, encoded by BMW93_RS10535.

phospholipases
- a phosphatidylcholine + H2O => a phosphatidate + choline + H+ in the cytosol. DEAD/DEAH box helicase, encoded by BMW93_RS10535.
- a phosphatidylcholine + H2O => a 1,2-diacyl-sn-glycerol + phosphocholine + H+ in the cytosol. phospholipase C, encoded by (BMW93_RS00075) or (BMW93_RS13455) or (BMW93_RS15155) or (BMW93_RS14770).

phosphatidylethanolamine biosynthesis I
- a CDP-diacylglycerol + L-serine => CMP + a phosphatidylserine + H+ in the cytosol. CDP-diacylglycerol--serine O-phosphatidyltransferase, encoded by BMW93_RS02055.
- a phosphatidylserine + H+ => a phosphatidylethanolamine + CO2 in the cytosol. phosphatidylserine decarboxylase family protein, encoded by BMW93_RS29250.

superpathway of phospholipid biosynthesis II (plants)
- a CDP-diacylglycerol + L-serine => CMP + a phosphatidylserine + H+ in the cytosol. CDP-diacylglycerol--serine O-phosphatidyltransferase, encoded by BMW93_RS02055.

glycogen degradation II
- α-D-glucopyranose 1-phosphate <=> D-glucopyranose 6-phosphate in the cytosol. phospho-sugar mutase, encoded by BMW93_RS02685.

trehalose degradation V
- α-D-glucopyranose 1-phosphate <=> D-glucopyranose 6-phosphate in the cytosol. phospho-sugar mutase, encoded by BMW93_RS02685.

CDP-6-deoxy-D-gulose biosynthesis
- α-D-glucopyranose 1-phosphate <=> D-glucopyranose 6-phosphate in the cytosol. phospho-sugar mutase, encoded by BMW93_RS02685.

starch degradation III
- α-D-glucopyranose 1-phosphate <=> D-glucopyranose 6-phosphate in the cytosol. phospho-sugar mutase, encoded by BMW93_RS02685.

GDP-glucose biosynthesis
- α-D-glucopyranose 1-phosphate <=> D-glucopyranose 6-phosphate in the cytosol. phospho-sugar mutase, encoded by BMW93_RS02685.

starch degradation V
- α-D-glucopyranose 1-phosphate <=> D-glucopyranose 6-phosphate in the cytosol. phospho-sugar mutase, encoded by BMW93_RS02685.